iDT1278_n (alexander-alleman/Azotobactervinelandii_metabolicmodel): Propanoate metabolism
Organism: an organism or community that the file does not name
3 reactions and 1 gene.
The model file names no subsystems; reactions are grouped by the subsystem or pathway that their identifiers have in BiGG, VMH, KEGG or MetaCyc, so a group may be only a fragment of its pathway.

reaction | equation | compartment | EC | gene rule | PMID
(S)-Methylmalonate semialdehyde:NAD+ oxidoreductase (CoA-propanoylating) | NAD+ + CoA + (S)-Methylmalonate semialdehyde => Propanoyl-CoA + NADH + CO2 | cytosol | 1.2.1.27 | Avin_10710 | -
3-Hydroxypropionyl-CoA hydro-lyase | 3-Hydroxypropionyl-CoA <=> H2O + Propenoyl-CoA | cytosol | 4.2.1.116, 4.2.1.17 | Avin_10710 | -
2 HydroxybutyrateNAD oxidoreductase | NAD+ + 2 Hydroxybutyrate <=> H+ + 2-Oxobutanoate + NADH | cytosol | 1.1.1.27 | - | -